One subsystem of 130 (SBRG/bigg_models), a genome-scale metabolic model of an organism or community that the file does not name: 28 reactions and 37 genes.

- trans-Aconitate ⇌ cis-Aconitate in the cytosol. Aconitate isomerase (spontaneous) (EC 5.3.3.7), spontaneous (no gene).
- S-Adenosyl-L-methionine + trans-Aconitate → S-Adenosyl-L-homocysteine + E-3-carboxy-2-pentenedioate 6-methyl ester in the cytosol. Trans-aconitate methyltransferase (EC 2.1.1.144), encoded by ECDH1ME8569_1462.
- applipoprotein + phosphatidylethanolamine (dihexadecanoyl, n-C16:0) → 2-Acyl-sn-glycero-3-phosphoethanolamine (n-C16:0) + lipoprotein in the periplasm. Apolipoprotein N-acyltransferase (phosphatidylethanolamine, periplasm), encoded by ECDH1ME8569_0626 and ECDH1ME8569_1621.
- applipoprotein + Phosphatidylglycerol (dihexadecanoyl, n-C16:0) → lipoprotein + 2-Acyl-sn-glycero-3-phosphoglycerol (n-C16:0) in the periplasm. Apolipoprotein N-acyltransferase (phosphatidylglycerol, periplasm), encoded by ECDH1ME8569_0626 and ECDH1ME8569_1621.
- H2O + ATP → Phosphate + H+ + ADP in the cytosol. ATP maintenance requirement (EC 3.6.1.15, 3.6.1.3, 3.6.1.5), no gene assigned.
- 2 Hydrogen peroxide → O2 + 2 H2O in the cytosol. Catalase (EC 1.11.1.21, 1.11.1.6), encoded by ECDH1ME8569_1676 or ECDH1ME8569_3811. Closed in the default model.
- CO2 + ATP + Ammonium ⇌ 2 H+ + Carbamoyl phosphate + ADP in the cytosol. Carbamate kinase (EC 2.7.2.2), encoded by ECDH1ME8569_0506 or ECDH1ME8569_0311 or ECDH1ME8569_2777.
- Choline + NAD+ → H+ + NADH + Betaine aldehyde in the cytosol. Choline dehydrogenase (EC 1.1.1, 1.1.1.1), encoded by ECDH1ME8569_0299.
- H2O + Betaine aldehyde + NAD+ → 2 H+ + Glycine betaine + NADH in the cytosol. Betaine-aldehyde dehydrogenase (EC 1.2.1.8), encoded by ECDH1ME8569_0300.
- H2O + NADP+ + Betaine aldehyde → NADPH + 2 H+ + Glycine betaine in the cytosol. Betaine-aldehyde dehydrogenase (EC 1.2.1.8), encoded by ECDH1ME8569_0300.
- Thiosulfate + Hydrogen cyanide → Thiocyanate + H+ + Sulfite in the cytosol. Cyanide sulfurtransferase (EC 2.8.1.1), encoded by ECDH1ME8569_3303.
- periplasmic protein disulfide isomerase I (reduced) [periplasm] + Ubiquinone-8 [cytosol] → Ubiquinol-8 [cytosol] + periplasmic protein disulfide isomerase I (oxidized) [periplasm]. DsbA protein reoxidation reaction (aerobic), encoded by ECDH1ME8569_3732 and ECDH1ME8569_1124.
- Menaquinone 8 [cytosol] + periplasmic protein disulfide isomerase I (reduced) [periplasm] → periplasmic protein disulfide isomerase I (oxidized) [periplasm] + Menaquinol 8 [cytosol]. DsbA protein reoxidation reaction (anaerobic), encoded by ECDH1ME8569_3732 and ECDH1ME8569_1124.
- 2 Reduced glutathione + protein disulfide isomerase II (oxidized) → protein disulfide isomerase II (reduced) + Oxidized glutathione in the periplasm. DsbC:glutathione thiotransferase, encoded by ECDH1ME8569_2795.
- fused thiol:disulfide interchange protein (oxidized) + Reduced thioredoxin → fused thiol:disulfide interchange protein (reduced) + Oxidized thioredoxin in the cytosol. DsbD reductase, encoded by (ECDH1ME8569_3994 and ECDH1ME8569_2509) or (ECDH1ME8569_3994 and ECDH1ME8569_3662).
- 2 Reduced glutathione + periplasmic disulfide isomerase/thiol-disulphide oxidase (oxidized) → Oxidized glutathione + periplasmic disulfide isomerase/thiol-disulphide oxidase (reduced) in the periplasm. DsbG:glutathione thiotransferase, encoded by ECDH1ME8569_0575.
- 2 flavodoxin semi oxidized + NADPH → NADP+ + H+ + 2 Flavodoxin reduced in the cytosol. Flavodoxin reductase (NADPH), encoded by (ECDH1ME8569_0642 and ECDH1ME8569_3793) or (ECDH1ME8569_2797 and ECDH1ME8569_3793).
- glutaredoxin (oxidized) + 2 Reduced glutathione → glutaredoxin (reduced) + Oxidized glutathione in the cytosol. Glutaredoxin reductase (EC 1.8.4.2), encoded by ECDH1ME8569_0999 or ECDH1ME8569_3495 or ECDH1ME8569_1598 or ECDH1ME8569_0801.
- 2 Reduced glutathione + Hydrogen peroxide → Oxidized glutathione + 2 H2O in the cytosol. Glutathione peridoxase (EC 1.11.1.9), encoded by ECDH1ME8569_1654.
- H2O + CO2 ⇌ H+ + Bicarbonate in the cytosol. HCO3 equilibration reaction (EC 4.2.1.1), encoded by ECDH1ME8569_0120 or ECDH1ME8569_0326.
- Oxalureate + Phosphate → Carbamoyl phosphate + Oxamate in the cytosol. Oxamate transcarbamoylase (EC 2.1.3.5), no gene assigned.
- Phosphonate + H2O → H2 + Phosphate in the periplasm. Phosphonate hydrogenase (periplasm), encoded by ECDH1ME8569_0369.
- H2O + Selenide + ATP → AMP + Phosphate + Selenophosphate in the cytosol. Selenophosphate synthase (EC 2.7.9.3), encoded by ECDH1ME8569_1708.
- 2 H+ + 2 Superoxide anion → O2 + Hydrogen peroxide in the cytosol. Superoxide dismutase (EC 1.15.1.1), encoded by ECDH1ME8569_3778 or ECDH1ME8569_1601. Closed in the default model.
- 2 Superoxide anion + 2 H+ → O2 + Hydrogen peroxide in the periplasm. Superoxide dismutase (EC 1.15.1.1), encoded by ECDH1ME8569_1590. Closed in the default model.
- Reduced thioredoxin + Hydrogen peroxide → 2 H2O + Oxidized thioredoxin in the cytosol. Hydrogen peroxide reductase (thioredoxin) (EC 1.11.1.15, 1.11.1.16), encoded by (ECDH1ME8569_2406 and ECDH1ME8569_3662) or (ECDH1ME8569_2406 and ECDH1ME8569_2509) or ECDH1ME8569_1654.
- 2 H2O + Urate + O2 → Allantoin + CO2 + Hydrogen peroxide in the cytosol. Uricase (EC 1.7.3.3), no gene assigned.
- flavodoxin-oxidized + H+ + NADPH → flavodoxin-reduced + NADP+ in the cytosol. Flavodoxin reductase (NADPH) (EC 1.19.1.1, 1.19.1.), encoded by (EcDH1_2953 and EcDH1_4061) or (EcDH1_0797 and EcDH1_4061).

Subsystem: Unassigned